BPE_RA10 (Devlin-Moyer/macaw): 3-methylbutanol biosynthesis (engineered)
Organism: an organism or community that the file does not name
3 reactions and 5 genes.

1. (2R,3S)-3-isopropylmalate hydro-lyase (2-isopropylmaleate-forming)
   (2R,3S)-3-isopropylmalate <-> 2-isopropylmaleate + H2O  (system)
   Genes: BP1356 or BP1482

2. (2S)-2-isopropylmalate hydro-lyase (2-isopropylmaleate-forming);3-isopropylmalate dehydratase
   2-isopropylmaleate + H2O <-> (2S)-2-isopropylmalate  (system)
   Genes: BP1356 or BP1481 or BP1482

3. 3-isopropylmalate dehydrogenase;3-isopropylmalate dehydrogenase (decarboxylating);beta-isopropylmalate dehydrogenase
   (2R,3S)-3-isopropylmalate + NAD+ <-> (2S)-2-isopropyl-3-oxosuccinate + NADH + H+  (system)
   Genes: BP1483 or BP2291